GCA_900106755.1 (dienerlab/2026_strain_course): folate transformations I
Organism: an organism or community that the file does not name
10 reactions and 7 genes.

reaction | equation | compartment | EC | gene rule | PMID
5-Methyltetrahydrofolate:L-homocysteine S-methyltransferase | Homocysteine + 5-Methyltetrahydrofolate → L-Methionine + Tetrahydrofolate | cytosol | 2.1.1.13 | FNNN01000006_1_74 | -
Formate:tetrahydrofolate ligase (ADP-forming) | ATP + Formate + Tetrahydrofolate → ADP + Phosphate + 10-Formyltetrahydrofolate | cytosol | 6.3.4.3 | FNNN01000012_1_44 | -
10-Formyltetrahydrofolate amidohydrolase | H2O + 10-Formyltetrahydrofolate → H+ + Formate + Tetrahydrofolate | cytosol | 3.5.1.10 | FNNN01000013_1_118 | -
5,10-Methylenetetrahydrofolate:glycine hydroxymethyltransferase | H2O + Glycine + 5-10-Methylenetetrahydrofolate ⇌ L-Serine + Tetrahydrofolate | cytosol | 2.1.2.1 | FNNN01000012_1_43 | -
5,10-methylenetetrahydromethanopterin:glycine hydroxymethyltransferase | L-Serine + H4MPT → H2O + Glycine + 5,10-Methylenetetrahydromethanopterin | cytosol | 2.1.2.1 | FNNN01000012_1_43 | - Closed in the default model.
glycine synthase | NAD + Glycine + Tetrahydrofolate → CO2 + NADH + NH3 + 5-10-Methylenetetrahydrofolate | cytosol | 1.4.4.2 | FNNN01000003_1_102 | -
5,10-methylenetetrahydrofolate:NADP+ oxidoreductase | NADP + 5-10-Methylenetetrahydrofolate ⇌ NADPH + 5-10-Methenyltetrahydrofolate | cytosol | 1.5.1.5 | FNNN01000015_1_2 | -
5,10-Methenyltetrahydrofolate 5-hydrolase(decyclizing) | H2O + 5-10-Methenyltetrahydrofolate ⇌ H+ + 10-Formyltetrahydrofolate | cytosol | 3.5.4.9 | FNNN01000015_1_2 | -
5-Formyltetrahydrofolate cyclo-ligase (ADP-forming) | ATP + 5-Formyltetrahydrofolate → ADP + Phosphate + 5-10-Methenyltetrahydrofolate | cytosol | 6.3.3.2 | FNNN01000020_1_20 | -
5-methyltetrahydropteroyltri-L-glutamate:L-selenohomocysteine Se-methyltransferase | 5-Methyltetrahydropteroyltri-L-glutamate + Selenohomocysteine ⇌ Tetrahydropteroyltri-L-glutamate + Selenomethionine | cytosol | 2.1.1.13 | FNNN01000006_1_74 | -